Inorganic Ion Transport and Metabolism in an organism or community that the file does not name
Subsystem of SRR9275288.asm1 (Gibbons-Lab/2021_microbiome_course_data), a genome-scale metabolic model of an organism or community that the file does not name. It holds 39 reactions and 41 genes.
The model file names no subsystems; reactions are grouped by the subsystem or pathway that their identifiers have in BiGG, VMH, KEGG or MetaCyc, so a group may be only a fragment of its pathway.

reaction | equation | compartment | EC | gene rule | PMID
CAt6pp: Calcium / sodium antiporter (1:1) | Calcium [cytosol] + Sodium [periplasm] <-> Calcium [periplasm] + Sodium [cytosol] | several | - | - | -
CU2abcpp: Copper (Cu+2) ABC transporter (periplasm) | ATP [cytosol] + Copper [cytosol] + H2O [cytosol] -> ADP [cytosol] + Copper [periplasm] + H+ [cytosol] + Phosphate [cytosol] | several | 3.6.3.4 | k141_24_64 or k141_37_12 | -
FE2abcpp: Iron (II) transport via ABC system (periplasm) | ATP [cytosol] + Fe2+ [periplasm] + H2O [cytosol] -> ADP [cytosol] + Fe2+ [cytosol] + H+ [cytosol] + Phosphate [cytosol] | several | - | k141_23_53 or (k141_41_16 and k141_41_17) | -
FE2t2pp: Iron (II) transport in via proton symport (periplasm) | Fe2+ [periplasm] + H+ [periplasm] -> Fe2+ [cytosol] + H+ [cytosol] | several | - | k141_13_7 | -
FEENTERabcpp: Fe-enterobactin transport via ABC system (periplasm) | ATP [cytosol] + Fe-enterobactin [periplasm] + H2O [cytosol] -> ADP [cytosol] + Fe-enterobactin [cytosol] + H+ [cytosol] + Phosphate [cytosol] | several | 3.6.3.34 | - | -
FEENTERR4: Fe-enterobactin reduction via nadph | 2 Fe-enterobactin + NADPH -> 2 Enterochelin + 2 Fe2+ + H+ + NADP+ | cytosol | - | - | -
FEENTERtex: Enterochelin transport (secretion periplasm) | Enterochelin [periplasm] + H+ [periplasm] -> Enterochelin [extracellular space] + H+ [cytosol] | several | - | - | -
FEROpp: Ferroxidase | 4 Fe2+ + 4 H+ + O2 -> 4 Iron (Fe3+) + 2 H2O | periplasm | 1.16.3.1 | - | -
FE3abcpp: Iron (III) transport via ABC system (periplasm to cytoplasm) | ATP [cytosol] + Iron (Fe3+) [periplasm] + H2O [cytosol] -> ADP [cytosol] + Iron (Fe3+) [cytosol] + H+ [cytosol] + Phosphate [cytosol] | several | 3.6.3.30 | k141_39_287 or (k141_23_264 and k141_39_287) | -
H2SO: Hydrogen sulfide oxidation | Hydrogen sulfide + 2 O2 -> 2 H+ + Sulfate | cytosol | - | none (spontaneous) | -
HG2abcpp: Mercury (Hg+2) ABC transporter (periplasm) | ATP [cytosol] + H2O [cytosol] + Mercury charged 2 [cytosol] -> ADP [cytosol] + H+ [cytosol] + Mercury charged 2 [periplasm] + Phosphate [cytosol] | several | - | k141_24_64 or k141_37_12 | -
MG2uabcpp: Magnesium (Mg+2) ABC transporter (ubtake, periplasm) | ATP [cytosol] + H2O [cytosol] + Magnesium [periplasm] -> ADP [cytosol] + H+ [cytosol] + Magnesium [cytosol] + Phosphate [cytosol] | several | 3.6.3.2 | k141_31_26 or k141_39_216 | -
NAt3_2pp: Sodium proton antiporter (H:NA is 2) (periplasm) | 2 H+ [periplasm] + Sodium [cytosol] -> 2 H+ [cytosol] + Sodium [periplasm] | several | - | k141_23_78 | -
NAt3pp: Sodium transport out via proton antiport (cytoplasm to periplasm) | H+ [periplasm] + Sodium [cytosol] -> H+ [cytosol] + Sodium [periplasm] | several | - | k141_24_130 or k141_31_30 | -
NH4tpp: Ammonia reversible transport (periplasm) | Ammonium [periplasm] <-> Ammonium [cytosol] | several | - | k141_24_131 (can also be spontaneous) | -
O2tpp: O2 transport via diffusion (periplasm) | O2 [periplasm] <-> O2 [cytosol] | several | - | none (spontaneous) | -
PIuabcpp: Phosphate transport via ABC system (uptake, periplasm) | ATP [cytosol] + H2O [cytosol] + Phosphate [periplasm] -> ADP [cytosol] + H+ [cytosol] + 2 Phosphate [cytosol] | several | 3.6.3.27 | (k141_35_24 and k141_35_26) or (k141_35_24 and k141_35_25 and k141_35_26) or (k141_35_23 and k141_35_24 and k141_35_25 and k141_35_26) | -
SALCHS4FEabcpp: Salmochelin S4 Fe III transport via ABC system periplasm | ATP [cytosol] + H2O [cytosol] + Salmochelin-S4-Fe-III [periplasm] -> ADP [cytosol] + H+ [cytosol] + Phosphate [cytosol] + Salmochelin-S4-Fe-III [cytosol] | several | - | - | -
SALCHS4FER2: Salmochelin S4 Fe III reduction Fe III unloading | Reduced FMN + 2 Salmochelin-S4-Fe-III -> 2 Fe2+ + FMN C17H19N4O9P + 4 H+ + 2 Salmochelin-S4 | cytosol | - | - | -
SALCHS4tex: Salmochelin S4 transport secretion periplasm | H+ [periplasm] + Salmochelin-S4 [periplasm] -> H+ [cytosol] + Salmochelin-S4 [extracellular space] | several | - | - | -
TSULabcpp: Thiosulfate transport via ABC system (periplasm) | ATP [cytosol] + H2O [cytosol] + Thiosulfate [periplasm] -> ADP [cytosol] + H+ [cytosol] + Phosphate [cytosol] + Thiosulfate [cytosol] | several | 3.6.3.25 | k141_19_68 or k141_23_209 or k141_23_264 or k141_42_2 or k141_5_54 or (k141_39_287 and k141_5_15) | -
CD2abcpp: Cadmium (Cd+2) ABC transporter (periplasm) | ATP [cytosol] + Cadmium [cytosol] + H2O [cytosol] -> ADP [cytosol] + Cadmium [periplasm] + H+ [cytosol] + Phosphate [cytosol] | several | 3.6.3.3, 3.6.3.46 | k141_24_64 or k141_37_12 | -
CD2tpp: Cadmium (+2) transport in via permease (no H+) | Cadmium [periplasm] -> Cadmium [cytosol] | several | - | - | -
CD2t3pp: Cadmium (Cd+2) transport out via proton antiport (periplasm) | Cadmium [cytosol] + H+ [periplasm] -> Cadmium [periplasm] + H+ [cytosol] | several | - | k141_39_279 | -
CLt3_2pp: Chloride transport out via proton antiport (2:1) (periplasm) | 2 Chloride [cytosol] + H+ [periplasm] -> 2 Chloride [periplasm] + H+ [cytosol] | several | - | k141_24_75 or k141_31_11 | -
CLtipp: Chloride ion transport in via diffusion (periplasm) | Chloride [periplasm] -> Chloride [cytosol] | several | - | k141_24_75 | -
COBALT2abcpp: Cobalt (Co+2) ABC transporter (periplasm) | ATP [cytosol] + Co2+ [cytosol] + H2O [cytosol] -> ADP [cytosol] + Co2+ [periplasm] + H+ [cytosol] + Phosphate [cytosol] | several | - | k141_24_64 or k141_37_12 or (k141_19_44 and k141_39_58) | -
Cobalt2abcppI: Cobalt II transport via ABC system periplasm I | ATP [cytosol] + Co2+ [periplasm] + H2O [cytosol] -> ADP [cytosol] + Co2+ [cytosol] + H+ [cytosol] + Phosphate [cytosol] | several | - | k141_23_68 or (k141_19_44 and k141_39_58) | -
COBALT2t3pp: Cobalt (Co+2) transport out via proton antiport (periplasm) | Co2+ [cytosol] + H+ [periplasm] -> Co2+ [periplasm] + H+ [cytosol] | several | - | k141_39_279 | -
Kt2pp: Potassium transport in via proton symport (periplasm) | H+ [periplasm] + Potassium [periplasm] -> H+ [cytosol] + Potassium [cytosol] | several | - | k141_39_63 or k141_5_51 | -
Kt3pp: Potassium transport out via proton antiport (periplasm) | H+ [periplasm] + Potassium [cytosol] -> H+ [cytosol] + Potassium [periplasm] | several | - | k141_24_130 | -
MN2t3pp: Manganese (Mn+2) transport out via proton antiport (periplasm) | H+ [periplasm] + Manganese [cytosol] -> H+ [cytosol] + Manganese [periplasm] | several | - | k141_39_279 | -
MNabc_1: Manganese Mn2 transport via ABC system periplasm | ATP [cytosol] + H2O [cytosol] + Manganese [periplasm] -> ADP [cytosol] + H+ [cytosol] + Manganese [cytosol] + Phosphate [cytosol] | several | 3.6.3.35 | k141_19_44 or k141_41_17 or (k141_41_16 and k141_41_17) | -
NI2abcpp: Nickle (Ni+2) ABC transporter (periplasm) | ATP [cytosol] + H2O [cytosol] + Nickel [cytosol] -> ADP [cytosol] + H+ [cytosol] + Nickel [periplasm] + Phosphate [cytosol] | several | 3.6.3.24 | k141_23_190 or k141_24_64 or k141_37_12 | -
NI2uabcpp: Nickel transport via ABC system (uptake, periplasm) | ATP [cytosol] + H2O [cytosol] + Nickel [periplasm] -> ADP [cytosol] + H+ [cytosol] + Nickel [cytosol] + Phosphate [cytosol] | several | 3.6.3.24 | k141_23_193 or k141_23_68 or k141_39_216 or k141_39_225 or (k141_19_44 and k141_39_58) or (k141_39_223 and k141_39_224 and k141_41_98) or (k141_39_223 and k141_39_257 and k141_41_115) or (k141_39_223 and k141_39_257 and k141_41_98) or (k141_23_190 and k141_23_193 and k141_23_194 and k141_39_223) | -
NI2t3pp: Nickle (Ni+2) transport out via proton antiport (periplasm) | H+ [periplasm] + Nickel [cytosol] -> H+ [cytosol] + Nickel [periplasm] | several | - | k141_39_279 | -
ZN2abcpp: Zinc (Zn+2) ABC transporter, efflux (periplasm) | ATP [cytosol] + H2O [cytosol] + Zinc [cytosol] -> ADP [cytosol] + H+ [cytosol] + Phosphate [cytosol] + Zinc [periplasm] | several | 3.6.3.5 | k141_24_64 or k141_37_12 | -
ZNabcpp: Zinc (Zn+2) transport via ABC system (periplasm) | ATP [cytosol] + H2O [cytosol] + Zinc [periplasm] -> ADP [cytosol] + H+ [cytosol] + Phosphate [cytosol] + Zinc [cytosol] | several | 3.6.3.5 | k141_41_158 or k141_41_17 | -
ZN2t3pp: Zinc (Zn+2) transport out via proton antiport (periplasm) | H+ [periplasm] + Zinc [cytosol] -> H+ [cytosol] + Zinc [periplasm] | several | - | k141_39_279 | -